Nitrogen metabolism in Vibrio vulnificus (strain YJ016)
Subsystem of Path2Models BMID000000141316, a genome-scale metabolic model of Vibrio vulnificus (strain YJ016). It holds 19 reactions and 36 genes.
The model assigns no subsystems; reactions are grouped by the KEGG pathway of their KEGG reaction, so a group may be only a fragment of its pathway. Arrows are two-way because the pipeline did not curate directions.

- H(+) + L-glutamine zwitterion + ADP + phosphate <-> NH4(+) + ATP + L-glutamate in the intracellular. L-Glutamate:ammonia ligase (ADP-forming) (EC 6.3.1.2), encoded by VV0199 or VV2882 or MetaCyc_GJ9W_217_MONOMER. KEGG R00253.
- H(+) + 2-oxoglutarate + L-glutamine zwitterion + NADPH <-> NADP(+) + 2 L-glutamate in the intracellular. L-Glutamate:NADP+ oxidoreductase (transaminating) (EC 1.4.1.13), encoded by VV0638 or VV0639 or VV0640 or VV0641 or VV1652 or VVA0892 or VV1007 or MetaCyc_GJ9W_661_MONOMER or MetaCyc_GJ9W_658_MONOMER or MetaCyc_GJ9W_659_MONOMER or MetaCyc_GJ9W_660_MONOMER. KEGG R00114.
- H(+) + NADH(2-) + 2-oxoglutarate + L-glutamine zwitterion <-> NAD(+) + 2 L-glutamate in the intracellular. L-glutamate:NAD+ oxidoreductase (transaminating) (EC 1.4.1.14), encoded by VV0638 or VV0639 or VV0640 or VV0641 or VV1652 or VVA0892 or VV1007. KEGG R00093.
- H2O + NAD(+) + L-glutamate <-> H(+) + NADH(2-) + NH4(+) + 2-oxoglutarate in the intracellular. L-glutamate:NAD+ oxidoreductase (deaminating) (EC 1.4.1.2, 1.4.1.3, 1.4.1.4), encoded by VV1652 or VV0638 or VV0639 or VV0640 or VV0641 or VVA0892 or MetaCyc_GJ9W_1709_MONOMER. KEGG R00243.
- H2O + NADP(+) + L-glutamate <-> H(+) + NH4(+) + 2-oxoglutarate + NADPH in the intracellular. L-Glutamate:NADP+ oxidoreductase (deaminating) (EC 1.4.1.13, 1.4.1.2, 1.4.1.3, 1.4.1.4), encoded by VV0638 or VV0639 or VV0640 or VV0641 or VV1652 or VVA0892 or MetaCyc_GJ9W_661_MONOMER or MetaCyc_GJ9W_658_MONOMER or MetaCyc_GJ9W_659_MONOMER or MetaCyc_GJ9W_660_MONOMER. KEGG R00248.
- 6 H(+) + nitrite + 6 ferrocytochrome c <-> NH4(+) + 2 H2O + 6 ferricytochrome c in the intracellular. ammonia:ferricytochrome-c oxidoreductase (EC 1.7.2.2), encoded by VV1250 or VVA0926 or VVA0927 or VVA0947 or VVA0948. KEGG R05712.
- 5 H(+) + 3 NADH(2-) + nitrite <-> NH4(+) + 2 H2O + 3 NAD(+) in the intracellular. NIRBD-RXN.c (EC 1.6.6.-, 1.7.1.4), encoded by VVA0926 or VVA0927 or VVA0947 or VVA0948 or VV1250. KEGG R00787.
- H(+) + NADH(2-) + nitrate <-> nitrite + H2O + NAD(+) in the intracellular. nitrite:NAD+ oxidoreductase (EC 1.17.3.2, 1.7.1.1, 1.7.1.2), encoded by VVA0958 or VVA1192 or VVA1193. KEGG R00794.
- 2 H(+) + NADH(2-) + hydroxylamine <-> NH4(+) + H2O + NAD(+) in the intracellular. ammonia:NAD+ oxidoreductase (EC 1.7.1.10, 1.7.99.1), encoded by MetaCyc_GJ9W_1461_MONOMER. KEGG R00143.
- 5 H(+) + nitrite + 3 NADPH <-> NH4(+) + 2 H2O + 3 NADP(+) in the intracellular. Nitrite reductase (NAD(P)H) (EC 1.7.1.4), encoded by VVA0926 or VVA0927 or VVA0947 or VVA0948 or VV1250 or MetaCyc_GJ9W_4322_MONOMER or MetaCyc_GJ9W_4344_MONOMER or MetaCyc_GJ9W_4321_MONOMER. KEGG R00789.
- H(+) + nitrate + NADPH <-> nitrite + H2O + NADP(+) in the intracellular. nitrite:NADP+ oxidoreductase (EC 1.7.1.1, 1.7.1.2, 1.7.1.3), encoded by VVA0958 or VVA1192 or VVA1193 or MetaCyc_GJ9W_4589_MONOMER or MetaCyc_GJ9W_4591_MONOMER. KEGG R00796.
- H2O + NADP(+) + dinitrogen oxide <-> H(+) + 2 nitric oxide + NADPH in the intracellular. nitrous-oxide:NADP+ oxidoreductase (EC 1.7.1.14, 1.7.2.5), encoded by MetaCyc_GJ9W_3569_MONOMER. KEGG R09446.
- nitrite + H2O + an oxidized electron acceptor <-> nitrate + AH2 in the intracellular. nitrite:acceptor oxidoreductase (EC 1.7.99.4), encoded by VVA0958 or VVA1192 or VVA1193 or MetaCyc_GJ9W_4589_MONOMER or MetaCyc_GJ9W_4591_MONOMER. KEGG R00798.
- nitrite + 2 oxidized ferredoxin + H2O <-> 2 reduced ferredoxin + nitrate in the intracellular. nitrite:ferredoxin oxidoreductase (EC 1.7.7.2), encoded by VVA0958 or VVA1192 or VVA1193 or MetaCyc_GJ9W_4589_MONOMER or MetaCyc_GJ9W_4591_MONOMER. KEGG R00791.
- 8 H(+) + 8 reduced ferredoxin + 16 H2O + 16 ATP + dinitrogen <-> 2 NH4(+) + 8 oxidized ferredoxin + 16 ADP + 16 phosphate + H2 in the intracellular. reduced ferredoxin:dinitrogen oxidoreductase (ATP-hydrolysing) (EC 1.18.6.1), encoded by VV1016. KEGG R05185.
- 7 H(+) + nitrite + 6 reduced ferredoxin <-> NH4(+) + 6 oxidized ferredoxin + 2 H2O in the intracellular. Ammonia:ferredoxin oxidoreductase (EC 1.7.7.1), encoded by VV1250 or VVA0926 or VVA0927 or VVA0947 or VVA0948. KEGG R00790.
- H2O + ATP + 6 a reduced flavodoxin + dinitrogen <-> 2 NH4(+) + 6 an oxidized flavodoxin + ADP + phosphate in the intracellular. Reduced flavodoxin:dinitrogen oxidoreductase (ATP-hydrolysing) (EC 1.19.6.1), encoded by VV1016. KEGG R05186.
- 2 H(+) + carbamate <-> CO(2) + NH4(+) in the intracellular. carbamate hydro-lyase (EC 3.5.1.110, 4.2.1.104), no gene assigned. KEGG R07316.
- H(+) + bicarbonate <-> CO(2) + H2O in the intracellular. carbonate hydro-lyase (carbon-dioxide-forming) (EC 1.6.5.4, 4.2.1.1), encoded by VV2768 or VVA0337 or MetaCyc_GJ9W_3730_MONOMER or MetaCyc_GJ9W_2829_MONOMER or MetaCyc_GJ9W_3338_MONOMER. KEGG R00132, R10092.

Genes: VV0638, VV0639, VV0640, VV0641, VV1652, VVA0892, VV1007, MetaCyc_GJ9W_661_MONOMER, MetaCyc_GJ9W_658_MONOMER, MetaCyc_GJ9W_659_MONOMER, MetaCyc_GJ9W_660_MONOMER, MetaCyc_GJ9W_1709_MONOMER, VV0199, VV2882, MetaCyc_GJ9W_217_MONOMER, VVA0958, VVA1192, VVA1193, MetaCyc_GJ9W_4589_MONOMER, MetaCyc_GJ9W_4591_MONOMER, VV1250, VVA0926, VVA0927, VVA0947, VVA0948, MetaCyc_GJ9W_4322_MONOMER, MetaCyc_GJ9W_4344_MONOMER, MetaCyc_GJ9W_4321_MONOMER, VV2768, VVA0337, MetaCyc_GJ9W_3730_MONOMER, MetaCyc_GJ9W_2829_MONOMER, MetaCyc_GJ9W_3338_MONOMER, VV1016, MetaCyc_GJ9W_1461_MONOMER, MetaCyc_GJ9W_3569_MONOMER